Metabolite Repair in an organism or community that the file does not name
Subsystem of SRR9220809.asm1 (Gibbons-Lab/2021_microbiome_course_data), a genome-scale metabolic model of an organism or community that the file does not name. It holds 8 reactions and 2 genes.
The model file names no subsystems; reactions are grouped by the subsystem or pathway that their identifiers have in BiGG, VMH, KEGG or MetaCyc, so a group may be only a fragment of its pathway.

1. NADH hydratase
   H2O + NADH → (R)-NADHX  (cytosol)
   Genes: k141_22_169 (can also be spontaneous)

2. NADHX epimerase
   Adenosine 5'-(3-{5-[(2S)-5-carbamoyl-2-hydroxy-3,4-dihydropyridin-1-yl]-5-deoxy-?-D-ribofuranosyl} dihydrogen diphosphate) ⇌ (R)-NADHX  (cytosol)
   Genes: k141_35_187

3. NADH hydratase
   H2O + NADH → Adenosine 5'-(3-{5-[(2S)-5-carbamoyl-2-hydroxy-3,4-dihydropyridin-1-yl]-5-deoxy-?-D-ribofuranosyl} dihydrogen diphosphate)  (cytosol)
   Genes: k141_22_169 (can also be spontaneous)

4. NADHX dehydratase
   ADP + Adenosine 5'-(3-{5-[(2S)-5-carbamoyl-2-hydroxy-3,4-dihydropyridin-1-yl]-5-deoxy-?-D-ribofuranosyl} dihydrogen diphosphate) → AMP + H+ + NADH + Phosphate  (cytosol)
   Genes: k141_35_187

5. NADPH hydratase
   H2O + NADPH → (R)-NADPHX  (cytosol)
   Genes: k141_22_169 (can also be spontaneous)

6. NADPHX epimerase
   (R)-NADPHX ⇌ (S)-NADPHX  (cytosol)
   Genes: k141_35_187

7. NADPHX dehydratase
   ADP + (S)-NADPHX → AMP + H+ + NADPH + Phosphate  (cytosol)
   Genes: k141_35_187

8. NADPH hydratase
   H2O + NADPH → (S)-NADPHX  (cytosol)
   Genes: k141_22_169 (can also be spontaneous)

Genes: k141_22_169, k141_35_187